Lactobacillus antri DSM 16041 (Tjmoutinho/Lactobacillus): Purine metabolism
Organism: Limosilactobacillus antri DSM 16041
51 reactions and 41 genes.
The model file names no subsystems; reactions are grouped by the subsystem or pathway that their identifiers have in BiGG, VMH, KEGG or MetaCyc, so a group may be only a fragment of its pathway.

1. ATP phosphohydrolase (protein-secreting) (rxn00062_c), EC 3.6.1.15, 3.6.1.3, 3.6.1.5
   H2O + ATP -> ADP + Phosphate + H+  (cytosol)
   Genes: 525309_._8_._peg_._437 or 525309_._8_._peg_._738

2. inosine:phosphate alpha-D-ribosyltransferase (rxn01358_c), EC 2.4.2.1, 2.4.2.15
   Phosphate + Inosine <-> HYXN + Ribose 1-phosphate  (cytosol)
   Genes: 525309_._8_._peg_._2030

3. IMP:diphosphate phospho-D-ribosyltransferase (rxn00836_c), EC 2.4.2.8
   PRPP + HYXN -> PPi + H+ + IMP  (cytosol)
   Genes: 525309_._8_._peg_._846 or 525309_._8_._peg_._854

4. IMP:L-aspartate ligase (GDP-forming) (rxn00838_c), EC 6.3.4.4
   GTP + L-Aspartate + IMP -> Phosphate + GDP + 2 H+ + Adenylosuccinate  (cytosol)
   Genes: 525309_._8_._peg_._2000

5. N6-(1,2-dicarboxyethyl)AMP AMP-lyase (fumarate-forming) (rxn00800_c), EC 4.3.2.2
   Adenylosuccinate <-> AMP + Fumarate  (cytosol)
   Genes: 525309_._8_._peg_._1031 or 525309_._8_._peg_._1031

6. 1-(5'-Phosphoribosyl)-5-amino-4-(N-succinocarboxamide)-imidazole AMP-lyase (rxn03136_c), EC 4.3.2.2
   SAICAR <-> H+ + Fumarate + AICAR  (cytosol)
   Genes: 525309_._8_._peg_._1031 or 525309_._8_._peg_._1031

7. 10-Formyltetrahydrofolate:5'-phosphoribosyl-5-amino-4-imidazolecarboxamide formyltransferase (rxn03137_c), EC 2.1.2.3
   10-Formyltetrahydrofolate + AICAR <-> Tetrahydrofolate + FAICAR  (cytosol)
   Genes: 525309_._8_._peg_._1040 and 525309_._8_._peg_._1040

8. 10-Formyltetrahydrofolate:5'-phosphoribosylglycinamide formyltransferase (rxn03004_c), EC 2.1.2.2
   10-Formyltetrahydrofolate + GAR <-> H+ + Tetrahydrofolate + N-Formyl-GAR  (cytosol)
   Genes: 525309_._8_._peg_._1039 or 525309_._8_._peg_._1039

9. 5'-Phosphoribosylformylglycinamide:L-glutamine amido-ligase (ADP-forming) (rxn03084_c), EC 6.3.5.3
   H2O + ATP + L-Glutamine + N-Formyl-GAR -> ADP + Phosphate + L-Glutamate + H+ + 5'-Phosphoribosylformylglycinamidine  (cytosol)
   Genes: 525309_._8_._peg_._1034 and 525309_._8_._peg_._1035 and 525309_._8_._peg_._1036

10. 2-(Formamido)-N1-(5-phosphoribosyl)acetamidine cyclo-ligase (ADP-forming) (rxn02937_c), EC 6.3.3.1
   ATP + 5'-Phosphoribosylformylglycinamidine <-> ADP + Phosphate + H+ + AIR  (cytosol)
   Genes: 525309_._8_._peg_._1038 or 525309_._8_._peg_._1038

11. IMP 1,2-hydrolase (decyclizing) (rxn00832_c), EC 2.1.2.3, 3.5.4.10
   H2O + IMP <-> FAICAR  (cytosol)
   Genes: 525309_._8_._peg_._1040 and 525309_._8_._peg_._1040

12. IMP:NAD+ oxidoreductase (rxn00834_c), EC 1.1.1.205
   H2O + NAD + IMP <-> NADH + H+ + XMP  (cytosol)
   Genes: 525309_._8_._peg_._2032

13. Xanthosine-5'-phosphate:L-glutamine amido-ligase (AMP-forming) (rxn00917_c), EC 6.3.5.2
   H2O + ATP + L-Glutamine + XMP -> PPi + AMP + L-Glutamate + 3 H+ + GMP  (cytosol)

14. inosine-5'-phosphate:NADP+ oxidoreductase (aminating) (rxn00837_c), EC 1.6.6.8, 1.7.1.7
   NADPH + 2 H+ + GMP -> NADP + NH3 + IMP  (cytosol)
   Genes: 525309_._8_._peg_._1999

15. ATP:GMP phosphotransferase (rxn00239_c), EC 2.7.4.8
   ATP + H+ + GMP <-> ADP + GDP  (cytosol)
   Genes: (525309_._8_._peg_._1467 or 525309_._8_._peg_._451) or (525309_._8_._peg_._1467 or 525309_._8_._peg_._451)

16. Inosine ribohydrolase (rxn01299_c), EC 3.2.2.1, 3.2.2.2, 3.2.2.8
   H2O + Inosine <-> D-Ribose + HYXN  (cytosol)
   Genes: 525309_._8_._peg_._2185 or 525309_._8_._peg_._873

17. Adenosine ribohydrolase (rxn00927_c), EC 3.2.2.1, 3.2.2.7, 3.2.2.8
   H2O + Adenosine <-> D-Ribose + Adenine  (cytosol)
   Genes: 525309_._8_._peg_._2185 or 525309_._8_._peg_._873

18. Xanthosine ribohydrolase (rxn01545_c), EC 3.2.2.1, 3.2.2.8
   H2O + Xanthosine <-> D-Ribose + XAN  (cytosol)
   Genes: 525309_._8_._peg_._2185 or 525309_._8_._peg_._873

19. Guanosine ribohydrolase (rxn01226_c), EC 3.2.2.1, 3.2.2.8
   H2O + Guanosine <-> D-Ribose + Guanine  (cytosol)
   Genes: 525309_._8_._peg_._2185 or 525309_._8_._peg_._873

20. guanosine:phosphate alpha-D-ribosyltransferase (rxn01548_c), EC 2.4.2.1, 2.4.2.15
   Phosphate + Guanosine <-> Guanine + Ribose 1-phosphate  (cytosol)
   Genes: 525309_._8_._peg_._2030

21. GMP:diphosphate 5-phospho-alpha-D-ribosyltransferase (rxn00915_c), EC 2.4.2.22, 2.4.2.7, 2.4.2.8
   PRPP + Guanine -> PPi + H+ + GMP  (cytosol)
   Genes: 525309_._8_._peg_._846 or 525309_._8_._peg_._854

22. Deoxyguanosine:orthophosphate ribosyltransferase (rxn01446_c), EC 2.4.2.1, 2.4.2.4
   Phosphate + Deoxyguanosine <-> Guanine + deoxyribose-1-phosphate  (cytosol)
   Genes: 525309_._8_._peg_._2030

23. Deoxyadenosine:orthophosphate ribosyltransferase (rxn01859_c), EC 2.4.2.1
   Phosphate + Deoxyadenosine <-> Adenine + deoxyribose-1-phosphate  (cytosol)
   Genes: 525309_._8_._peg_._2030

24. AMP:diphosphate phospho-D-ribosyltransferase (rxn00139_c), EC 2.4.2.7, 2.4.2.8
   PRPP + Adenine -> PPi + AMP + H+  (cytosol)
   Genes: 525309_._8_._peg_._1215 or 525309_._8_._peg_._219

25. Adenosine:phosphate alpha-D-ribosyltransferase (rxn01138_c), EC 2.4.2.1
   Phosphate + Adenosine <-> Adenine + Ribose 1-phosphate  (cytosol)
   Genes: 525309_._8_._peg_._2030

26. urate-3-ribonucleoside:phosphate D-ribosyltransferase (rxn06205_c), EC 2.4.2.16
   Phosphate + Urate-3-ribonucleoside <-> Urate + Ribose 1-phosphate  (cytosol)
   Genes: 525309_._8_._peg_._2029

27. Xanthosine:orthophosphate ribosyltransferase (rxn01649_c), EC 2.4.2.-, 2.4.2.1
   Phosphate + Xanthosine <-> XAN + Ribose 1-phosphate  (cytosol)
   Genes: 525309_._8_._peg_._2030

28. XMP:pyrophosphate phosphoribosyltransferase (rxn01544_c), EC 2.4.2.22, 2.4.2.8
   PRPP + XAN -> PPi + H+ + XMP  (cytosol)
   Genes: (525309_._8_._peg_._846 or 525309_._8_._peg_._854) or 525309_._8_._peg_._2

29. Deoxyinosine:orthophosphate ribosyltransferase (rxn01985_c), EC 2.4.2.1, 2.4.2.4
   Phosphate + Deoxyinosine <-> HYXN + deoxyribose-1-phosphate  (cytosol)
   Genes: 525309_._8_._peg_._2030

30. guanosine-3',5'-bis(diphosphate) 3'-diphosphohydrolase (rxn00242_c), EC 3.1.7.2
   H2O + Guanosine 3',5'-bis(diphosphate) -> PPi + GDP  (cytosol)
   Genes: 525309_._8_._peg_._1125

31. ATP:AMP phosphotransferase (rxn00097_c), EC 2.7.4.3
   ATP + AMP + H+ <-> 2 ADP  (cytosol)
   Genes: 525309_._8_._peg_._527

32. 2'-Deoxyguanosine 5'-triphosphate:oxydized-thioredoxin 2'-oxidoreductase (rxn05234_c), EC 1.17.4.2
   GTP + trdrd -> H2O + dGTP + trdox  (cytosol)
   Genes: 525309_._8_._peg_._2060

33. ATP:dGDP phosphotransferase (rxn01353_c), EC 2.7.4.6
   ATP + dGDP <-> ADP + dGTP  (cytosol)
   Genes: 525309_._8_._peg_._739

34. ATP:deoxyguanosine 5'-phosphotransferase (rxn01444_c), EC 2.7.1.113
   ATP + Deoxyguanosine <-> ADP + H+ + dGMP  (cytosol)
   Genes: ((525309_._8_._peg_._1070 or 525309_._8_._peg_._2088) and (525309_._8_._peg_._1070 or 525309_._8_._peg_._2088)) or (525309_._8_._peg_._1070 or 525309_._8_._peg_._2088)

35. ATP:(d)GMP phosphotransferase (rxn01509_c), EC 2.7.4.12, 2.7.4.8
   ATP + H+ + dGMP <-> ADP + dGDP  (cytosol)
   Genes: (525309_._8_._peg_._1467 or 525309_._8_._peg_._451) or (525309_._8_._peg_._1467 or 525309_._8_._peg_._451)

36. 5-phosphoribosylamine:diphosphate phospho-alpha-D-ribosyltransferase (glutamate-amidating) (rxn00790_c), EC 2.4.2.14
   H2O + L-Glutamine + PRPP -> PPi + L-Glutamate + H+ + 5-Phosphoribosylamine  (cytosol)
   Genes: 525309_._8_._peg_._1037

37. 5-Phospho-D-ribosylamine:glycine ligase (ADP-forming) (rxn02895_c), EC 6.3.4.13
   ATP + Glycine + 5-Phosphoribosylamine -> ADP + Phosphate + H+ + GAR  (cytosol)
   Genes: 525309_._8_._peg_._1041

38. ATP:GDP phosphotransferase (rxn00237_c), EC 2.7.4.6
   ATP + GDP <-> ADP + GTP  (cytosol)
   Genes: 525309_._8_._peg_._739

39. 1-(5-Phosphoribosyl)-5-amino-4-carboxyimidazole:L-aspartate ligase (ADP-forming) (rxn03147_c), EC 6.3.2.6
   ATP + L-Aspartate + 5'-Phosphoribosyl-4-carboxy-5-aminoimidazole -> ADP + Phosphate + H+ + SAICAR  (cytosol)
   Genes: 525309_._8_._peg_._1033 or 525309_._8_._peg_._1038

40. ATP:IDP phosphotransferase (rxn00515_c), EC 2.7.4.6
   ATP + IDP <-> ADP + ITP  (cytosol)
   Genes: 525309_._8_._peg_._739

41. ADPribose ribophosphohydrolase (rxn00775_c), EC 3.6.1.-, 3.6.1.13, 3.6.1.21
   H2O + ADPribose -> AMP + 2 H+ + ribose-5-phosphate  (cytosol)
   Genes: 525309_._8_._peg_._1155 or 525309_._8_._peg_._953

42. ATP:deoxyadenosine 5'-phosphotransferase (rxn01508_c), EC 2.7.1.76
   ATP + Deoxyadenosine <-> ADP + H+ + dAMP  (cytosol)
   Genes: (525309_._8_._peg_._1070 or 525309_._8_._peg_._2088) and (525309_._8_._peg_._1070 or 525309_._8_._peg_._2088)

43. ATP:dAMP phosphotransferase (rxn01127_c), EC 2.7.4.11, 2.7.4.3
   ATP + H+ + dAMP <-> ADP + dADP  (cytosol)
   Genes: 525309_._8_._peg_._527

44. ATP:dADP phosphotransferase (rxn00839_c), EC 2.7.4.6
   ATP + dADP <-> ADP + dATP  (cytosol)
   Genes: 525309_._8_._peg_._739

45. 2'-Deoxyadenosine 5'-diphosphate:oxidized-thioredoxin 2'-oxidoreductase (rxn05231_c), EC 1.17.4.1
   ADP + trdrd -> H2O + dADP + trdox  (cytosol)
   Genes: 525309_._8_._peg_._121 and 525309_._8_._peg_._122 and 525309_._8_._peg_._1291

46. ATP:GTP 3'-diphosphotransferase (rxn00303_c), EC 2.7.6.5
   ATP + GTP <-> AMP + 2 H+ + Guanosine 5'-triphosphate,3'-diphosphate  (cytosol)
   Genes: 525309_._8_._peg_._1125 or (525309_._8_._peg_._1683 or 525309_._8_._peg_._1996)

47. ATP:adenosine 5'-phosphotransferase (rxn00134_c), EC 2.7.1.20, 2.7.1.74
   ATP + Adenosine <-> ADP + AMP + H+  (cytosol)
   Genes: 525309_._8_._peg_._671

48. 2'-Deoxyguanosine 5'-diphosphate:oxidized-thioredoxin 2'-oxidoreductase (rxn05233_c), EC 1.17.4.1
   GDP + trdrd -> H2O + dGDP + trdox  (cytosol)
   Genes: 525309_._8_._peg_._121 and 525309_._8_._peg_._122 and 525309_._8_._peg_._1291

49. 5-Hydroxyisourate amidohydrolase (rxn04453_c), EC 3.5.2.17
   H2O + 5-Hydroxyisourate -> H+ + 5-Hydroxy-2-oxo-4-ureido-2,5-dihydro-1H-imidazole-5-carboxylate  (cytosol)
   Genes: 525309_._8_._peg_._1573

50. rxn04457 (rxn04457_c)
   5-Hydroxy-2-oxo-4-ureido-2,5-dihydro-1H-imidazole-5-carboxylate -> CO2 + (R)-Allantoin  (cytosol)

51. 2'-Deoxyadenosine 5'-triphosphate:oxydized-thioredoxin 2'-oxidoreductase (rxn05232_c), EC 1.17.4.2
   ATP + trdrd -> H2O + dATP + trdox  (cytosol)
   Genes: 525309_._8_._peg_._2060

Genes: 525309_._8_._peg_._846, 525309_._8_._peg_._854, 525309_._8_._peg_._437, 525309_._8_._peg_._738, 525309_._8_._peg_._2030, 525309_._8_._peg_._1031, 525309_._8_._peg_._1125, 525309_._8_._peg_._1999, 525309_._8_._peg_._527, 525309_._8_._peg_._2060, 525309_._8_._peg_._1070, 525309_._8_._peg_._2088, 525309_._8_._peg_._2185, 525309_._8_._peg_._873, 525309_._8_._peg_._1215, 525309_._8_._peg_._219, 525309_._8_._peg_._1037, 525309_._8_._peg_._739, 525309_._8_._peg_._2000, 525309_._8_._peg_._1467, 525309_._8_._peg_._451, 525309_._8_._peg_._1033, 525309_._8_._peg_._1038, 525309_._8_._peg_._2, 525309_._8_._peg_._1040, 525309_._8_._peg_._1155, 525309_._8_._peg_._953, 525309_._8_._peg_._1041, 525309_._8_._peg_._2029, 525309_._8_._peg_._121, 525309_._8_._peg_._122, 525309_._8_._peg_._1291, 525309_._8_._peg_._1683, 525309_._8_._peg_._1996, 525309_._8_._peg_._2032, 525309_._8_._peg_._1034, 525309_._8_._peg_._1035, 525309_._8_._peg_._1036, 525309_._8_._peg_._671, 525309_._8_._peg_._1573, 525309_._8_._peg_._1039